KBase model GCF_001514435.1: Nicotinate and nicotinamide metabolism
Organism: Streptococcus thermophilus
14 reactions and 10 genes.
The model file names no subsystems; reactions are grouped by the subsystem or pathway that their identifiers have in BiGG, VMH, KEGG or MetaCyc, so a group may be only a fragment of its pathway.

- ATP + NAD ⇌ NADP + ADP + H+ in the cytosol. ATP:NAD+ 2'-phosphotransferase (EC 2.7.1.23), encoded by AVT04_RS07690.
- NAD + L-Aspartate → NADH + 2 H+ + Iminoaspartate in the cytosol. L-aspartate:NAD+ oxidoreductase (deaminating) (EC 1.4.1.21), no gene assigned.
- Glycerone-phosphate + Iminoaspartate → 2 H2O + Phosphate + Quinolinate in the cytosol. glycerone phosphate:iminosuccinate alkyltransferase (cyclizing) (EC 2.5.1.72), no gene assigned.
- H+ + PRPP + Quinolinate → CO2 + PPi + Nicotinate ribonucleotide in the cytosol. Nicotinate-nucleotide:pyrophosphate phosphoribosyltransferase (carboxylating) (EC 2.4.2.19), no gene assigned.
- H2O + Nicotinate ribonucleotide → Phosphate + Nicotinate D-ribonucleoside in the cytosol. Nicotinate D-ribonucleotide phosphohydrolase (EC 3.1.3.5), encoded by AVT04_RS00265 and AVT04_RS00260.
- Phosphate + Nicotinate D-ribonucleoside ⇌ H+ + Niacin + Ribose 1-phosphate in the cytosol. Nicotinate D-ribonucleoside:orthophosphate ribosyltransferase (EC 2.4.2.1), encoded by AVT04_RS09245 and AVT04_RS09230.
- PPi + Nicotinate ribonucleotide ⇌ PRPP + Niacin in the cytosol. Nicotinate D-ribonucleotide:diphosphate phosphoribosyltransferase (EC 2.4.2.11), encoded by AVT04_RS03690.
- Phosphate + N-Ribosylnicotinamide ⇌ H+ + Nicotinamide + Ribose 1-phosphate in the cytosol. N-Ribosylnicotinamide:orthophosphate ribosyltransferase (EC 2.4.2.1), encoded by AVT04_RS09245 and AVT04_RS09230.
- H2O + Nicotinamide → NH3 + Niacin in the cytosol. Nicotinamide amidohydrolase (EC 3.5.1.19, 3.5.1.4), encoded by AVT04_RS06850.
- ATP + Nicotinate ribonucleotide ⇌ PPi + Deamido-NAD in the cytosol. ATP:nicotinamide-nucleotide adenylyltransferase (EC 2.7.7.1, 2.7.7.18), encoded by AVT04_RS06915.
- ATP + NH3 + Deamido-NAD → NAD + PPi + AMP + 2 H+ in the cytosol. deamido-NAD+:ammonia ligase (AMP-forming) (EC 6.3.1.5, 6.3.5.1), encoded by AVT04_RS03685.
- H2O + Nicotinamide ribonucleotide → Phosphate + N-Ribosylnicotinamide in the cytosol. Nicotinamide ribonucleotide phosphohydrolase (EC 3.1.3.5), encoded by AVT04_RS00265 and AVT04_RS00260.
- ATP + N-Ribosylnicotinamide ⇌ ADP + H+ + Nicotinamide ribonucleotide in the cytosol. ATP:N-ribosylnicotinamide 5'-phosphotransferase (EC 2.7.1.22), encoded by AVT04_RS02740.
- ATP + Nicotinamide ribonucleotide ⇌ NAD + PPi in the cytosol. ATP:nicotinamide-nucleotide adenylyltransferase (EC 2.7.7.1, 2.7.7.18), encoded by AVT04_RS02740.